The Consensus Genome-Scale Metabolic Model of Yeast (hongzhonglu/digital_cell_course): Glutathione metabolism
Organism: Saccharomyces cerevisiae S288C
13 reactions and 22 genes.

1. hydrogen peroxide reductase (thioredoxin) (r_0552), EC 1.11.1.15
   H+ + hydrogen peroxide + TRX1 => 2 H2O + TRX1 disulphide  (peroxisome)
   Genes: (TRX2 [YGR209C] and AHP1 [YLR109W]) or (TRX1 [YLR043C] and AHP1 [YLR109W])
   Evidence: PMID 14640681
   Note: MetaNetX ID curated (PR #220) | model.S(608,437) curated (PR #222)

2. thioredoxin (r_1037), EC 1.11.1.15
   H+ + hydrogen peroxide + TRX1 => 2 H2O + TRX1 disulphide  (nucleus)
   Genes: (TRX2 [YGR209C] and DOT5 [YIL010W]) or (DOT5 [YIL010W] and TRX1 [YLR043C])
   Evidence: PMID 12730197
   Note: MetaNetX ID curated (PR #220) | model.S(607,795) curated (PR #222)

3. thioredoxin reductase (NADPH) (r_1038), EC 1.8.1.9
   NADPH + TRX1 disulphide => NADP(+) + TRX1  (cytoplasm)
   Genes: (TRR1 [YDR353W] and TRX2 [YGR209C]) or (TRR1 [YDR353W] and TRX1 [YLR043C]) or TRR1 [YDR353W]
   Note: alternative MetaNetX ID MNXR137353 (PR #220) | model.S(601,796) curated (PR #222)

4. Cys-Gly metallodipeptidase DUG1 (EC 3.4.13.-) (Deficient in utilization of glutathione protein 1) (GSH degradosomal complex subunit DUG1) (r_4215)
   H2O + R-S-Cysteinylglycine <=> L-glycine + S-Substituted L-cysteine  (cytoplasm)
   Genes: DUG1 [YFR044C]
   Note: added after new annotation (PR #142)

5. glutathione synthetase (r_0485), EC 6.3.2.3
   ATP + L-gamma-glutamyl-L-cysteine + L-glycine => ADP + glutathione + H+ + phosphate  (cytoplasm)
   Genes: GSH2 [YOL049W]

6. glutathione peridoxase (r_0483), EC 1.11.1.15, 1.11.1.9
   2 glutathione + hydrogen peroxide => glutathione disulfide + 2 H2O  (cytoplasm)
   Genes: URE2 [YNL229C] or GPX2 [YBR244W] or GRX1 [YCL035C] or GRX2 [YDR513W] or HYR1 [YIR037W] or GPX1 [YKL026C]
   Note: rxnDirection curated (PR #227)

7. glutathione oxidoreductase (r_0481), EC 1.8.1.7
   glutathione disulfide + H+ + NADPH => 2 glutathione + NADP(+)  (cytoplasm)
   Genes: (GRX1 [YCL035C] and GLR1 [YPL091W]) or (GRX3 [YDR098C] and GLR1 [YPL091W]) or (GRX2 [YDR513W] and GLR1 [YPL091W]) or (GRX4 [YER174C] and GLR1 [YPL091W])

8. (5-glutamyl)-peptide:amino-acid 5-glutamyltransferase (r_4171), EC 3.4.-.-
   glutathione + H2O => L-cysteinylglycine + L-glutamate  (cytoplasm)
   Genes: DUG2 [YBR281C] and DUG3 [YNL191W]
   Note: added after new annotation (PR #142)

9. L-cysteinylglycine dipeptidase (r_4214), EC 3.4.13.-
   H2O + L-cysteinylglycine <=> L-cysteine + L-glycine  (cytoplasm)
   Genes: DUG1 [YFR044C]
   Note: added after new annotation (PR #142)

10. gamma-glutamylcysteine synthetase (r_0460), EC 6.3.2.2
   ATP + L-cysteine + L-glutamate => ADP + H+ + L-gamma-glutamyl-L-cysteine + phosphate  (cytoplasm)
   Genes: GSH1 [YJL101C]

11. S-adenosylmethioninamine:cadaverine 3-aminopropyltransferase (r_4752), EC 2.5.1.16
   S-adenosylmethioninamine + cadaverine => 5'-S-methyl-5'-thioadenosine + H+ + aminopropylcadaverine  (cytoplasm)
   Genes: SPE3 [YPR069C] or SPE4 [YLR146C]
   Note: New rxns from databases curation (PR #304)

12. glutathione oxidoreductase (r_0482), EC 1.8.1.7
   glutathione disulfide + H+ + NADPH => 2 glutathione + NADP(+)  (mitochondrion)
   Genes: GRX5 [YPL059W] and GLR1 [YPL091W]
   Evidence: PMID 14672937

13. glutathione peroxidase, mitochondria (r_0484)
   2 glutathione + hydrogen peroxide => glutathione disulfide + 2 H2O  (mitochondrion)
   Genes: GRX5 [YPL059W]
   Evidence: PMID 12138088
   Note: rxnDirection curated (PR #227)

Genes: GSH1, GRX1, GLR1, GRX3, GRX2, GRX4, GRX5, URE2, GPX2, HYR1, GPX1, GSH2, TRX2, AHP1, TRX1, DOT5, TRR1, DUG2, DUG3, DUG1, SPE3, SPE4